One carbon pool by folate in Clostridium botulinum A str. ATCC 3502
Subsystem of KBase model GCF_000063585.1, a genome-scale metabolic model of Clostridium botulinum A str. ATCC 3502. It holds 9 reactions and 7 genes.
The model file names no subsystems; reactions are grouped by the subsystem or pathway that their identifiers have in BiGG, VMH, KEGG or MetaCyc, so a group may be only a fragment of its pathway.

reaction | equation | compartment | EC | gene rule | PMID
rxn00910_c0: 5-methyltetrahydrofolate:NADP+ oxidoreductase | NADP + 5-Methyltetrahydrofolate <=> NADPH + H+ + 5-10-Methylenetetrahydrofolate | cytosol | 1.5.1.20 | metF | -
rxn00907_c0: 5,10-methylenetetrahydrofolate:NADP+ oxidoreductase | NADP + 5-10-Methylenetetrahydrofolate <=> NADPH + 5-10-Methenyltetrahydrofolate | cytosol | 1.5.1.5 | CBO_RS05925 | -
rxn01211_c0: 5,10-Methenyltetrahydrofolate 5-hydrolase(decyclizing) | H2O + 5-10-Methenyltetrahydrofolate <=> H+ + 10-Formyltetrahydrofolate | cytosol | 3.5.4.9 | CBO_RS17505 or CBO_RS05925 | -
rxn00690_c0: Formate:tetrahydrofolate ligase (ADP-forming) | ATP + Formate + Tetrahydrofolate <=> ADP + Phosphate + 10-Formyltetrahydrofolate | cytosol | 6.3.4.3 | CBO_RS17505 | -
rxn01654_c0: 5-Formiminotetrahydrofolate ammonia-lyase (cyclizing) | NH3 + 5-10-Methenyltetrahydrofolate => 2 H+ + 5-Formiminotetrahydrofolate | cytosol | 4.3.1.4 | CBO_RS05920 | -
rxn04954_c0: 5-methyltetrahydrofolate:NAD+ oxidoreductase | NAD + 5-Methyltetrahydrofolate <=> NADH + H+ + 5-10-Methylenetetrahydrofolate | cytosol | 1.5.1.20 | metF | -
rxn01653_c0: 5-Formyltetrahydrofolate cyclo-ligase (ADP-forming) | ATP + 5-Formyltetrahydrofolate => ADP + Phosphate + 5-10-Methenyltetrahydrofolate | cytosol | 6.3.3.2 | CBO_RS12775 | -
rxn00686_c0: 5,6,7,8-Tetrahydrofolate:NADP+ oxidoreductase | NADP + Tetrahydrofolate <=> NADPH + H+ + Dihydrofolate | cytosol | 1.5.1.3 | CBO_RS01450 or folP | -
rxn01602_c0: Dihydrofolate:NADP+ oxidoreductase | NADP + Dihydrofolate <=> NADPH + H+ + Folate | cytosol | 1.5.1.3 | CBO_RS01450 or folP | -